Reactions with no subsystem in Sarcina nov ERR1022316
Subsystem of AGORA2 Sarcina nov ERR1022316, a genome-scale metabolic model of Sarcina nov ERR1022316, version 2.01. It holds 13 reactions and 15 genes.

- ADP [cytosol] + 4 H+ [extracellular space] + phosphate [cytosol] -> ATP [cytosol] + H2O [cytosol] + 3 H+ [cytosol]. ATP synthase (four protons for one ATP) (EC 3.6.3.14), encoded by unknown gene and ERR1022316.contigs.RAST.CDS.2462 and unknown gene and ERR1022316.contigs.RAST.CDS.2460 and unknown gene and ERR1022316.contigs.RAST.CDS.2463 and unknown genes and ERR1022316.contigs.RAST.CDS.2461.
- 2 H+ [cytosol] + 0.5 O2 [cytosol] + Ubiquinol-8 [cytosol] -> H2O [cytosol] + 2 H+ [extracellular space] + Ubiquinone-8 [cytosol]. cytochrome oxidase bd (ubiquinol-8: 2 protons) (EC 1.10.3.14), encoded by ERR1022316.contigs.RAST.CDS.2397 and unknown genes.
- Reduced ferredoxin -> Oxidized ferredoxin + Hydrogen in the cytosol. hydrogen:ferredoxin oxidoreductase (EC 1.12.7.2), no gene assigned.
- Hydrogen [cytosol] + 2 H+ [cytosol] + Ubiquinone-8 [cytosol] -> 2 H+ [extracellular space] + Ubiquinol-8 [cytosol]. hydrogenase (ubiquinone-8: 2 protons) (EC 1.12.99.6), encoded by unknown gene and ERR1022316.contigs.RAST.CDS.1782 and unknown genes.
- H+ + NADH + Ubiquinone-8 -> NAD+ + Ubiquinol-8 in the cytosol. NADH dehydrogenase (ubiquinone-8 ) (EC 1.6.5.3), encoded by ERR1022316.contigs.RAST.CDS.1623.
- 4.5 H+ [cytosol] + NADH [cytosol] + Ubiquinone-8 [cytosol] -> 3.5 H+ [extracellular space] + NAD+ [cytosol] + Ubiquinol-8 [cytosol]. NADH dehydrogenase (ubiquinone-8 & 3.5 protons) (EC 1.6.5.3), encoded by unknown genes and ERR1022316.contigs.RAST.CDS.1772 and unknown genes.
- 2-Demethylmenaquinone 8 + H+ + NADH -> 2-Demethylmenaquinol 8 + NAD+ in the cytosol. NADH dehydrogenase (demethylmenaquinone-8 & 0 protons) (EC 1.6.5.3), encoded by ERR1022316.contigs.RAST.CDS.1623.
- 2 H+ [cytosol] + Nitrate [cytosol] + Ubiquinol-8 [cytosol] -> H2O [cytosol] + 2 H+ [extracellular space] + Nitrite [cytosol] + Ubiquinone-8 [cytosol]. Nitrate reductase (Ubiquinol-8) (EC 1.7.99.4), encoded by (ERR1022316.contigs.RAST.CDS.1493 or ERR1022316.contigs.RAST.CDS.2563) or unknown genes and ERR1022316.contigs.RAST.CDS.2202 and unknown gene).
- 5 H+ + 3 NADH + Nitrite -> 2 H2O + 3 NAD+ + Ammonium in the cytosol. nitrite Reductase (NADH) (EC 1.7.1.15), encoded by (ERR1022316.contigs.RAST.CDS.2562 or ERR1022316.contigs.RAST.CDS.1494) or (ERR1022316.contigs.RAST.CDS.1495 or ERR1022316.contigs.RAST.CDS.2561) or unknown genes and (ERR1022316.contigs.RAST.CDS.2563 or ERR1022316.contigs.RAST.CDS.1493)).
- 5 H+ + 3 NADPH + Nitrite -> 2 H2O + 3 NADP+ + Ammonium in the cytosol. Nitrite reductase (NADP) (EC 1.7.1.4), encoded by (ERR1022316.contigs.RAST.CDS.1494 or ERR1022316.contigs.RAST.CDS.2562) or (ERR1022316.contigs.RAST.CDS.1495 or ERR1022316.contigs.RAST.CDS.2561).
- H+ + Menaquinone 8 + NADH -> Menaquinol 8 + NAD+ in the cytosol. NADH dehydrogenase (menaquinone-8 & 0 protons) (EC 1.6.5.3), encoded by ERR1022316.contigs.RAST.CDS.1623.
- 2 H+ [cytosol] + Menaquinol 8 [cytosol] + Nitrate [cytosol] -> H2O [cytosol] + 2 H+ [extracellular space] + Menaquinone 8 [cytosol] + Nitrite [cytosol]. Nitrate reductase (Menaquinol-8) (EC 1.7.99.4), encoded by (ERR1022316.contigs.RAST.CDS.2563 or ERR1022316.contigs.RAST.CDS.1493) or (unknown gene and ERR1022316.contigs.RAST.CDS.2202 and unknown genes.
- 0.0030965 10-Formyltetrahydrofolate + 0.0030965 2-Demethylmenaquinone 8 + 0.0030965 5-Methyltetrahydrofolate + 0.0030965 acyl carrier protein + 0.025011 Peptidoglycan polymer (n subunits) + 0.0030965 Adenosylcobalamin + 0.42793 L-alanine + 0.0030965 S-Adenosyl-L-methionine + 0.2467 L-arginine + 0.20083 L-asparagine + 0.20083 L-aspartate + 40.1102 ATP + 0.0030965 calcium(2+) + 0.0030965 Chloride + 0.010648 cardiolipin (tetraoctadecanoyl, n-C18:0) + 0.010648 cardiolipin (14-methyl-hexadecanoyl, anteiso-C17) + 0.010648 cardiolipin (15-methyl-hexadecanoyl, iso-C17) + 0.0030965 CoA + 0.0030965 Co2+ + 0.084104 CTP + 0.0030965 Cu2+ + 0.076147 L-cysteine + 0.023116 dATP + 0.0089323 dCTP + 0.0089323 dGTP + DNA replication + 0.023116 dTTP + 0.0030965 FAD + 0.0030965 Fe2+ + 0.0030965 Fe3+ + 0.21909 L-glutamine + 0.21909 L-glutamate + 0.50987 Glycine + 0.001806 glycerol teichoic acid (n=45), linked, unsubstituted + 0.001806 glycerol teichoic acid (n=45), linked, D-ala substituted + 0.001806 glycerol teichoic acid (n=45), linked, glucose substituted + 0.0030965 Reduced glutathione + 0.13541 GTP + 35.5403 H2O + 0.079264 L-histidine + 0.2418 L-isoleucine + 0.0030965 potassium + 0.37539 L-leucine + 0.28544 L-lysine + 0.1278 L-methionine + 0.0030965 magnesium + 0.0030965 Mn2+ + 0.0030965 Menaquinone 8 + 0.0030965 NAD+ + 0.0030965 NADP+ + 0.010648 phosphatidylethanolamine (dioctadecanoyl, n-C18:0) + 0.010648 Phosphatidylethanolamine (14-methyl-hexadecanoyl, anteiso-C17) + 0.010648 Phosphatidylethanolamine (15-methyl-hexadecanoyl, iso-C17) + 0.010648 Phosphatidylglycerol (dioctadecanoyl, n-C18:0) + 0.010648 Phosphatidylglycerol (14-methyl-hexadecanoyl, anteiso-C17) + 0.010648 Phosphatidylglycerol (15-methyl-hexadecanoyl, iso-C17) + 0.15452 L-phenylalanine + 0.0030965 Protoheme + 0.18435 L-proline + Protein biosynthesis + 0.0030965 Putrescine + 0.0030965 Pyridoxal 5-phosphate + 0.0030965 Ubiquinone-8 + 0.0030965 Riboflavin + RNA transcription + 0.17946 L-serine + 0.0030965 Siroheme + 0.0030965 sulfate + 0.0030965 Spermidine + 0.001885 minor teichoic acid (acetylgalactosamine glucose phosphate, n=30) + 0.001806 teichuronic acid (GlcA + GalNac, 45 repeating unit) + 0.0030965 5,6,7,8-Tetrahydrofolate + 0.0030965 Thiamine diphosphate + 0.21107 L-threonine + 0.047202 L-tryptophan + 0.12068 L-tyrosine + 0.025011 Undecaprenyl diphosphate + 0.001806 UDP-D-glucuronate + 0.090832 UTP + 0.35223 L-valine + 0.0030965 Zinc -> 0.025011 Peptidoglycan polymer (n-1 subunits) + 40 ADP + 0.0030965 apoprotein + Produced biomass + 0.0030965 Cobinamide + 0.0030965 5,6-Dimethylbenzimidazole + 40 H+ + 39.9969 phosphate + 0.48462 Diphosphate in the cytosol. bio1, no gene assigned.

Genes: ERR1022316.contigs.RAST.CDS.2462, ERR1022316.contigs.RAST.CDS.2460, ERR1022316.contigs.RAST.CDS.2463, ERR1022316.contigs.RAST.CDS.2461, ERR1022316.contigs.RAST.CDS.2397, ERR1022316.contigs.RAST.CDS.1782, ERR1022316.contigs.RAST.CDS.1623, ERR1022316.contigs.RAST.CDS.1772, ERR1022316.contigs.RAST.CDS.1493, ERR1022316.contigs.RAST.CDS.2563, ERR1022316.contigs.RAST.CDS.2202, ERR1022316.contigs.RAST.CDS.2562, ERR1022316.contigs.RAST.CDS.1494, ERR1022316.contigs.RAST.CDS.1495, ERR1022316.contigs.RAST.CDS.2561